Model Exported from COBRA Toolbox (emilpaulitz/PCM): Salicylic acid biosynthesis
Organism: an organism or community that the file does not name
5 reactions and 2 genes.

1. chorismate hydroxymutase (R01717_EXP_1), EC 5.4.4.2
   2 H+, proton + Chorismate + 2.85024 prot_Q9M9V6 => Isochorismate  (chloroplast)
   Genes: At1g18870
   Rhea 18985, 18986; KEGG R01717; MetaNetX MNXR100784

2. chorismate hydroxymutase (reversible) (R01717_REV_EXP_1), EC 5.4.4.2
   Isochorismate + 9.62747 prot_Q9M9V6 => 2 H+, proton + Chorismate  (chloroplast)
   Genes: At1g18870
   Rhea 18985, 18986; KEGG R01717; MetaNetX MNXR100784

3. chorismate hydroxymutase (R01717_EXP_2), EC 5.4.4.2
   2 H+, proton + Chorismate + 2.85887 prot_Q9S7H8 => Isochorismate  (chloroplast)
   Genes: At1g74710
   Rhea 18985, 18986; KEGG R01717; MetaNetX MNXR100784

4. chorismate hydroxymutase (reversible) (R01717_REV_EXP_2), EC 5.4.4.2
   Isochorismate + 9.65664 prot_Q9S7H8 => 2 H+, proton + Chorismate  (chloroplast)
   Genes: At1g74710
   Rhea 18985, 18986; KEGG R01717; MetaNetX MNXR100784

5. Isochorismate transporter, precursor for SA production (Tr_IC)
   Isochorismate [chloroplast] => Isochorismate [cytosol]